Cardiolipin Biosynthesis CL(18:1(9Z)/20:3(11Z,14Z,17Z)/20:2(11Z,14Z)/18:1(9Z)) (PW217134)

Organism: Homo sapiens
Category: Metabolic

Description
Cardiolipin (CL) is an important component of the inner mitochondrial membrane where it constitutes about 20% of the total lipid composition. It is essential for the optimal function of numerous enzymes that are involved in mitochondrial energy metabolism (Wikipedia). Cardiolipin biosynthesis occurs mainly in the mitochondria, but there also exists an alternative synthesis route for CDP-diacylglycerol that takes place in the endoplasmic reticulum. This second route may supplement this pathway. All membrane-localized enzymes are coloured dark green in the image. First, dihydroxyacetone phosphate (or glycerone phosphate) from glycolysis is used by the cytosolic enzyme glycerol-3-phosphate dehydrogenase [NAD(+)] to synthesize sn-glycerol 3-phosphate. Second, the mitochondrial outer membrane enzyme glycerol-3-phosphate acyltransferase esterifies an acyl-group to the sn-1 position of sn-glycerol 3-phosphate to form 1-acyl-sn-glycerol 3-phosphate (lysophosphatidic acid or LPA). Third, the enzyme 1-acyl-sn-glycerol-3-phosphate acyltransferase converts LPA into phosphatidic acid (PA or 1,2-diacyl-sn-glycerol 3-phosphate) by esterifying an acyl-group to the sn-2 position of the glycerol backbone. PA is then transferred to the inner mitochondrial membrane to continue cardiolipin synthesis. Fourth, magnesium-dependent phosphatidate cytidylyltransferase catalyzes the conversion of PA into CDP-diacylglycerol. Fifth, CDP-diacylglycerol--glycerol-3-phosphate 3-phosphatidyltransferase synthesizes phosphatidylglycerophosphate (PGP). Sixth, phosphatidylglycerophosphatase and protein-tyrosine phosphatase dephosphorylates PGP to form phosphatidylglycerol (PG). Last, cardiolipin synthase catalyzes the synthesis of cardiolipin by transferring a phosphatidyl group from a second CDP-diacylglycerol to PG. It requires a divalent metal cation cofactor.

Proteins
Glycerol-3-phosphate dehydrogenase [NAD(+)], cytoplasmic (GPD1, P21695); 1-Acyl-sn-glycerol-3-phosphate acyltransferase epsilon (AGPAT5, Q9NUQ2); Phosphatidate cytidylyltransferase 2 (CDS2, O95674); CDP-diacylglycerol--glycerol-3-phosphate 3-phosphatidyltransferase, mitochondrial (PGS1, Q32NB8); Phosphatidylglycerophosphatase and protein-tyrosine phosphatase 1 (PTPMT1, Q8WUK0); Cardiolipin synthase (CRLS1, Q9UJA2); Glycerol-3-phosphate acyltransferase

Genes in the diagram
GPAM

Metabolites
Coenzyme A; Cytidine monophosphate; Cytidine triphosphate; Dihydroxyacetone phosphate; Eicosatrienoyl-CoA; Glycerol 3-phosphate; Hydrogen Ion; LysoPA(18:1(9Z)/0:0); NAD; NADH; Oleoyl-CoA; PG(16:0/16:0); Phosphate; Pyrophosphate; Water

Reactions among these elements
1. Dihydroxyacetone phosphate + NADH => Glycerol 3-phosphate + NAD; enzyme: Glycerol-3-phosphate dehydrogenase [NAD(+)], cytoplasmic (GPD1)
2. Oleoyl-CoA + Glycerol 3-phosphate => Coenzyme A + LysoPA(18:1(9Z)/0:0); enzyme: Glycerol-3-phosphate acyltransferase (GPAM), glycerol-3-phosphate acyltransferase

References
PMID 16678169, PMID 21173190, PMID 22409430, PMID 16460752